# Cardiolipin Biosynthesis CL(13:0/i-14:0/i-17:0/i-21:0) (SMP0197676)

Organism: Homo sapiens
Category: Metabolite Pathway / Metabolic

## Description
Cardiolipin (CL) is an important component of the inner mitochondrial membrane where it constitutes about 20% of the total lipid composition. It is essential for the optimal function of numerous enzymes that are involved in mitochondrial energy metabolism (Wikipedia). Cardiolipin biosynthesis occurs mainly in the mitochondria, but there also exists an alternative synthesis route for CDP-diacylglycerol that takes place in the endoplasmic reticulum. This second route may supplement this pathway. All membrane-localized enzymes are coloured dark green in the image. First, dihydroxyacetone phosphate (or glycerone phosphate) from glycolysis is used by the cytosolic enzyme glycerol-3-phosphate dehydrogenase [NAD(+)] to synthesize sn-glycerol 3-phosphate. Second, the mitochondrial outer membrane enzyme glycerol-3-phosphate acyltransferase esterifies an acyl-group to the sn-1 position of sn-glycerol 3-phosphate to form 1-acyl-sn-glycerol 3-phosphate (lysophosphatidic acid or LPA). Third, the enzyme 1-acyl-sn-glycerol-3-phosphate acyltransferase converts LPA into phosphatidic acid (PA or 1,2-diacyl-sn-glycerol 3-phosphate) by esterifying an acyl-group to the sn-2 position of the glycerol backbone. PA is then transferred to the inner mitochondrial membrane to continue cardiolipin synthesis. Fourth, magnesium-dependent phosphatidate cytidylyltransferase catalyzes the conversion of PA into CDP-diacylglycerol. Fifth, CDP-diacylglycerol--glycerol-3-phosphate 3-phosphatidyltransferase synthesizes phosphatidylglycerophosphate (PGP). Sixth, phosphatidylglycerophosphatase and protein-tyrosine phosphatase dephosphorylates PGP to form phosphatidylglycerol (PG). Last, cardiolipin synthase catalyzes the synthesis of cardiolipin by transferring a phosphatidyl group from a second CDP-diacylglycerol to PG. It requires a divalent metal cation cofactor.

## Reactions among these elements
1. Dihydroxyacetone phosphate + NADH => Glycerol 3-phosphate + NAD; catalysed by Glycerol-3-phosphate dehydrogenase [NAD(+)], cytoplasmic (GPD1)

## Proteins
Glycerol-3-phosphate dehydrogenase [NAD(+)], cytoplasmic (GPD1, P21695); 1-Acyl-sn-glycerol-3-phosphate acyltransferase epsilon (AGPAT5, Q9NUQ2); Phosphatidate cytidylyltransferase 2 (CDS2, O95674); CDP-diacylglycerol--glycerol-3-phosphate 3-phosphatidyltransferase, mitochondrial (PGS1, Q32NB8); Phosphatidylglycerophosphatase and protein-tyrosine phosphatase 1 (PTPMT1, Q8WUK0); Cardiolipin synthase (CRLS1, Q9UJA2); Glycerol-3-phosphate acyltransferase

## Genes in the diagram
GPAM

## Metabolites
CDP-DG(i-17:0/i-21:0); Coenzyme A; Cytidine monophosphate; Cytidine triphosphate; Dihydroxyacetone phosphate; Glycerol 3-phosphate; Hydrogen Ion; Isotetradecanoyl-CoA; NAD; NADH; PG(16:0/16:0); Phosphate; Pyrophosphate; Tridecanoyl-CoA; Water

## References
PMID 16678169, PMID 21173190, PMID 22409430, PMID 18238778, PMID 24549054, PMID 7772607, PMID 14702039, PMID 17974005